One subsystem of AGORA 1.03 Faecalibacterium prausnitzii A2-165, a genome-scale metabolic model of Faecalibacterium prausnitzii A2-165: 9 reactions and 5 genes.

1. L,L-diaminopimelate aminotransferase
   LL-2,6-Diaminoheptanedioate + 2-Oxoglutarate ⇌ L-glutamate(1-) + H2O + H+ + 2,3,4,5-Tetrahydrodipicolinate  (cytosol)
   Genes: g.1372.peg.870

2. 2,3,4,5-Tetrahydrodipicolinate conversion to L-2-Amino-6-oxopimelate (spontaneous)
   H2O + H+ + 2,3,4,5-Tetrahydrodipicolinate → L-2-Amino-6-oxopimelate  (cytosol)

3. L-2-Amino-6-oxopimelate conversion to 2,3,4,5-Tetrahydrodipicolinate (spontaneous)
   L-2-Amino-6-oxopimelate → H2O + H+ + 2,3,4,5-Tetrahydrodipicolinate  (cytosol)
   Genes: unknown gene

4. Lysine biosynthesis AAA pathway 2/AcetylCoA to Lysine
   N2-Acetyl-L-aminoadipyl-delta-phosphate + NADPH → N2-Acetyl-L-aminoadipate semialdehyde + NADP+ + phosphate  (cytosol)
   Genes: g.1372.peg.117

5. diaminopimelate epimerase, EC 5.1.1.7
   LL-2,6-Diaminoheptanedioate ⇌ meso-2,6-Diaminoheptanedioate  (cytosol)
   Genes: g.1372.peg.554

6. diaminopimelate decarboxylase, EC 4.1.1.20
   meso-2,6-Diaminoheptanedioate + H+ → CO2 + L-lysinium(1+)  (cytosol)
   Genes: g.1372.peg.1058

7. lysine decarboxylase, EC 4.1.1.18
   H+ + L-lysinium(1+) → 1,5-Diaminopentane + CO2  (cytosol)
   Genes: g.1372.peg.326

8. dihydrodipicolinate synthase
   L-Aspartate 4-semialdehyde + pyruvate → 2,3-Dihydrodipicolinate + 2 H2O + H+  (cytosol)

9. dihydrodipicolinate reductase (NADPH), EC 1.3.1.26
   2,3-Dihydrodipicolinate + H+ + NADPH → NADP+ + 2,3,4,5-Tetrahydrodipicolinate  (cytosol)

Subsystem: Lysine metabolism